Pathway: Biosynthesis of secondary metabolites - Bifidobacterium adolescentis BBMN23 (part 2 of 2)
KEGG pathway bado01110
Organism: Bifidobacterium adolescentis BBMN23 (Prokaryotes > Bacteria > Actinomycetota > Bifidobacterium)
Projected from a reference pathway through KEGG orthologs, so not all of it need apply to this organism.
Only part of this genome's gene assignments is listed here.

## Further reactions
* L-Tyrosine <=> 3-(4-Hydroxyphenyl)pyruvate. L-Tyrosine + 2-Oxoglutarate <=> 3-(4-Hydroxyphenyl)pyruvate + L-Glutamate (R00734, EC 2.6.1.1, 2.6.1.9). Catalysed by aspartate aminotransferase: BBMN23_0273; histidinol-phosphate aminotransferase: BBMN23_1281; aspartate aminotransferase: BBMN23_0220.
* Dimethylallyl diphosphate <=> tRNA containing 6-isopentenyladenosine. Dimethylallyl diphosphate + tRNA adenine <=> Diphosphate + tRNA containing 6-isopentenyladenosine (R01122, EC 2.5.1.75). Catalysed by tRNA dimethylallyltransferase: BBMN23_1172.
* Dimethylallyl diphosphate <=> 1-Hydroxy-2-methyl-2-butenyl 4-diphosphate. Dimethylallyl diphosphate + 2 Oxidized ferredoxin + H2O <=> 1-Hydroxy-2-methyl-2-butenyl 4-diphosphate + 2 Reduced ferredoxin + 2 H+ (R08210, EC 1.17.7.4). Catalysed by 4-hydroxy-3-methylbut-2-en-1-yl diphosphate reductase: BBMN23_1225.
* L-Valine <=> 3-Methyl-2-oxobutanoic acid. L-Valine + Pyruvate <=> 3-Methyl-2-oxobutanoic acid + L-Alanine (R01215, EC 2.6.1.66). Catalysed by alanine-synthesizing transaminase: BBMN23_0962, BBMN23_1096.
* 2-Oxoglutarate <=> Succinyl-CoA. 2-Oxoglutarate + CoA + NAD+ <=> Succinyl-CoA + CO2 + NADH + H+ (R08549, EC 1.2.1.105). Catalysed by dihydrolipoyl dehydrogenase: BBMN23_1084.
* L-Glutamate <=> 2-Oxoglutarate. 2 L-Glutamate + NADP+ <=> L-Glutamine + 2-Oxoglutarate + NADPH + H+ (R00114, EC 1.4.1.13). Catalysed by glutamate synthase (NADPH) large chain: BBMN23_0874; glutamate synthase (NADPH) small chain: BBMN23_0875.
* L-Glutamate <=> L-Glutamyl 5-phosphate. ATP + L-Glutamate <=> ADP + L-Glutamyl 5-phosphate (R00239, EC 2.7.2.11). Catalysed by glutamate 5-kinase: BBMN23_0272.
* L-Glutamate <=> N-Acetyl-L-glutamate. Acetyl-CoA + L-Glutamate <=> CoA + N-Acetyl-L-glutamate (R00259, EC 2.3.1.1). Catalysed by glutamate N-acetyltransferase / amino-acid N-acetyltransferase: BBMN23_1063.
* N-Acetyl-L-glutamate <=> N-Acetyl-L-glutamate 5-phosphate. ATP + N-Acetyl-L-glutamate <=> ADP + N-Acetyl-L-glutamate 5-phosphate (R02649, EC 2.7.2.8). Catalysed by acetylglutamate kinase: BBMN23_1062.
* 3-Phospho-D-glycerate <=> 3-Phospho-D-glyceroyl phosphate. ATP + 3-Phospho-D-glycerate <=> ADP + 3-Phospho-D-glyceroyl phosphate (R01512, EC 2.7.2.3). Catalysed by phosphoglycerate kinase: BBMN23_0966.
* 3-Phospho-D-glycerate <=> 3-Phosphonooxypyruvate. 3-Phospho-D-glycerate + NAD+ <=> 3-Phosphonooxypyruvate + NADH + H+ (R01513, EC 1.1.1.95). Catalysed by D-3-phosphoglycerate dehydrogenase / 2-oxoglutarate reductase: BBMN23_1257.
* L-Serine <=> Pyruvate. L-Serine <=> Pyruvate + Ammonia (R00220, EC 4.3.1.17, 4.3.1.19). Catalysed by L-serine dehydratase: BBMN23_0713; threonine dehydratase: BBMN23_1742.
* L-Serine <=> O-Phospho-L-serine. O-Phospho-L-serine + H2O <=> L-Serine + Orthophosphate (R00582, EC 3.1.3.3). Catalysed by phosphoserine phosphatase: BBMN23_0590.
* O-Phospho-L-serine <=> 3-Phosphonooxypyruvate. O-Phospho-L-serine + 2-Oxoglutarate <=> 3-Phosphonooxypyruvate + L-Glutamate (R04173, EC 2.6.1.52). Catalysed by phosphoserine aminotransferase: BBMN23_0414.
* L-Serine <=> L-Cysteine. L-Serine + Hydrogen sulfide <=> L-Cysteine + H2O (R00891, EC 4.2.1.22). Catalysed by cystathionine beta-synthase: BBMN23_0529.
* L-Serine <=> L-Cystathionine. L-Serine + L-Homocysteine <=> L-Cystathionine + H2O (R01290, EC 4.2.1.22). Catalysed by cystathionine beta-synthase: BBMN23_0529.
* L-Cystathionine <=> L-Homocysteine. L-Cystathionine + H2O <=> L-Homocysteine + Ammonia + Pyruvate (R01286, EC 4.4.1.13). Catalysed by cysteine-S-conjugate beta-lyase: BBMN23_0547; cysteine-S-conjugate beta-lyase: BBMN23_0698, BBMN23_1338.
* 2-(2'-Methylthio)ethylmalic acid <=> 3-(2'-Methylthio)ethylmalic acid (R08620, EC 4.2.1.170). Catalysed by 3-isopropylmalate/(R)-2-methylmalate dehydratase large subunit: BBMN23_0205.
* 2-Oxo-5-methylthiopentanoic acid <=> Homomethionine. 2-Oxo-5-methylthiopentanoic acid + L-Amino acid <=> Homomethionine + 2-Oxo acid (R08622, EC 2.6.1.-). Catalysed by branched-chain amino acid aminotransferase: BBMN23_0869.
* L-Homocysteine <=> L-Methionine. 5-Methyltetrahydropteroyltri-L-glutamate + L-Homocysteine <=> Tetrahydropteroyltri-L-glutamate + L-Methionine (R04405, EC 2.1.1.14). Catalysed by 5-methyltetrahydropteroyltriglutamate--homocysteine methyltransferase: BBMN23_0883.
* L-Homocysteine <=> L-Methionine. S-Methyl-L-methionine + L-Homocysteine <=> 2 L-Methionine (R11063, EC 2.1.1.10). Catalysed by homocysteine S-methyltransferase: BBMN23_1127.
* D-Glycerate <=> 2-Phospho-D-glycerate. D-Glycerate + ATP <=> 2-Phospho-D-glycerate + ADP (R08572, EC 2.7.1.165). Catalysed by glycerate 2-kinase: BBMN23_1369.
* 2-Phospho-D-glycerate <=> Phosphoenolpyruvate. 2-Phospho-D-glycerate <=> Phosphoenolpyruvate + H2O (R00658, EC 4.2.1.11). Catalysed by enolase 1/2/3: BBMN23_0708.
* 2-Phospho-D-glycerate <=> 3-Phospho-D-glycerate (R01518, EC 5.4.2.11). Catalysed by 2,3-bisphosphoglycerate-dependent phosphoglycerate mutase: BBMN23_0408, BBMN23_1003.
* Ammonia <=> L-Glutamine. L-Glutamine + H2O <=> L-Glutamate + Ammonia (R00256, EC 6.3.5.5). Catalysed by carbamoyl-phosphate synthase large subunit: BBMN23_0580; carbamoyl-phosphate synthase small subunit: BBMN23_0579.
* L-Proline <=> (S)-1-Pyrroline-5-carboxylate. L-Proline + NAD+ <=> (S)-1-Pyrroline-5-carboxylate + NADH + H+ (R01248, EC 1.5.1.2). Catalysed by pyrroline-5-carboxylate reductase: BBMN23_0654.
* L-Proline <=> (S)-1-Pyrroline-5-carboxylate. L-Proline + NADP+ <=> (S)-1-Pyrroline-5-carboxylate + NADPH + H+ (R01251, EC 1.5.1.2). Catalysed by pyrroline-5-carboxylate reductase: BBMN23_0654.
* Links sn-Glycerol 3-phosphate and Glycerol. sn-Glycerol 3-phosphate + H2O <=> Glycerol + Orthophosphate (R00841, EC 3.1.3.21). Catalysed by glycerol-1-phosphatase: BBMN23_1051.
* Phosphatidate <=> CDP-diacylglycerol. CTP + Phosphatidate <=> Diphosphate + CDP-diacylglycerol (R01799, EC 2.7.7.41). Catalysed by phosphatidate cytidylyltransferase: BBMN23_0912.
* Phosphatidate <=> 1-Acyl-sn-glycerol 3-phosphate. Phosphatidate + CoA <=> 1-Acyl-sn-glycerol 3-phosphate + Acyl-CoA (R02241, EC 2.3.1.51). Catalysed by 1-acyl-sn-glycerol-3-phosphate acyltransferase: BBMN23_1158.
* 1,2-Diacyl-sn-glycerol <=> Phosphatidate. ATP + 1,2-Diacyl-sn-glycerol <=> ADP + Phosphatidate (R02240, EC 2.7.1.107). Catalysed by diacylglycerol kinase (ATP): BBMN23_0154, BBMN23_0398.
* L-Glutamate 5-semialdehyde <=> L-Glutamyl 5-phosphate. L-Glutamate 5-semialdehyde + Orthophosphate + NADP+ <=> L-Glutamyl 5-phosphate + NADPH + H+ (R03313, EC 1.2.1.41). Catalysed by glutamate-5-semialdehyde dehydrogenase: BBMN23_1027.
* N-Acetyl-L-glutamate 5-semialdehyde <=> N-Acetyl-L-glutamate 5-phosphate. N-Acetyl-L-glutamate 5-semialdehyde + Orthophosphate + NADP+ <=> N-Acetyl-L-glutamate 5-phosphate + NADPH + H+ (R03443, EC 1.2.1.38). Catalysed by N-acetyl-gamma-glutamyl-phosphate reductase: BBMN23_1064.
* sn-Glycerol 3-phosphate <=> Glycerone phosphate. sn-Glycerol 3-phosphate + NAD+ <=> Glycerone phosphate + NADH + H+ (R00842, EC 1.1.1.94). Catalysed by glycerol-3-phosphate dehydrogenase (NAD(P)+): BBMN23_0213.
* sn-Glycerol 3-phosphate <=> Glycerone phosphate. sn-Glycerol 3-phosphate + NADP+ <=> Glycerone phosphate + NADPH + H+ (R00844, EC 1.1.1.94). Catalysed by glycerol-3-phosphate dehydrogenase (NAD(P)+): BBMN23_0213.
* D-Ribulose 5-phosphate <=> D-Xylulose 5-phosphate (R01529, EC 5.1.3.1). Catalysed by ribulose-phosphate 3-epimerase: BBMN23_0920.
* D-Fructose 1,6-bisphosphate <=> Glycerone phosphate + D-Glyceraldehyde 3-phosphate (R01068, EC 4.1.2.13). Catalysed by fructose-bisphosphate aldolase, class II: BBMN23_0057.
* D-Glyceraldehyde 3-phosphate <=> Glycerone phosphate (R01015, EC 5.3.1.1). Catalysed by triosephosphate isomerase (TIM): BBMN23_0965.
* D-Glyceraldehyde 3-phosphate <=> 3-Phospho-D-glyceroyl phosphate. D-Glyceraldehyde 3-phosphate + Orthophosphate + NAD+ <=> 3-Phospho-D-glyceroyl phosphate + NADH + H+ (R01061, EC 1.2.1.12). Catalysed by glyceraldehyde 3-phosphate dehydrogenase (phosphorylating): BBMN23_1223.
* D-Glyceraldehyde 3-phosphate + D-Fructose 6-phosphate <=> D-Erythrose 4-phosphate + D-Xylulose 5-phosphate. D-Fructose 6-phosphate + D-Glyceraldehyde 3-phosphate <=> D-Erythrose 4-phosphate + D-Xylulose 5-phosphate (R01067, EC 2.2.1.1). Catalysed by transketolase: BBMN23_0960.
* D-Glyceraldehyde 3-phosphate + Sedoheptulose 7-phosphate <=> D-Xylulose 5-phosphate + D-Ribose 5-phosphate. Sedoheptulose 7-phosphate + D-Glyceraldehyde 3-phosphate <=> D-Ribose 5-phosphate + D-Xylulose 5-phosphate (R01641, EC 2.2.1.1). Catalysed by transketolase: BBMN23_0960.
* D-Ribose 5-phosphate <=> 5-Phospho-alpha-D-ribose 1-diphosphate. ATP + D-Ribose 5-phosphate <=> AMP + 5-Phospho-alpha-D-ribose 1-diphosphate (R01049, EC 2.7.6.1). Catalysed by ribose-phosphate pyrophosphokinase: BBMN23_1024, BBMN23_1637.
* D-Ribose 5-phosphate <=> D-Ribulose 5-phosphate (R01056, EC 5.3.1.6). Catalysed by ribose 5-phosphate isomerase A: BBMN23_0391.
* D-Glyceraldehyde 3-phosphate + Sedoheptulose 7-phosphate <=> D-Erythrose 4-phosphate + D-Fructose 6-phosphate. Sedoheptulose 7-phosphate + D-Glyceraldehyde 3-phosphate <=> D-Erythrose 4-phosphate + D-Fructose 6-phosphate (R08575, EC 2.2.1.2). Catalysed by transaldolase: BBMN23_0961.
* 2-Oxoadipate <=> Glutaryl-CoA. 2-Oxoadipate + CoA + NAD+ <=> Glutaryl-CoA + CO2 + NADH + H+ (R01933, EC 1.2.1.-). Catalysed by dihydrolipoyl dehydrogenase: BBMN23_1084.
* Indole <=> L-Tryptophan. L-Serine + Indole <=> L-Tryptophan + H2O (R00674, EC 4.2.1.20). Catalysed by tryptophan synthase alpha chain: BBMN23_0918; tryptophan synthase beta chain: BBMN23_0917.
* Propanoyl-CoA <=> (S)-Methylmalonyl-CoA. ATP + Propanoyl-CoA + HCO3- <=> ADP + Orthophosphate + (S)-Methylmalonyl-CoA (R01859, EC 6.4.1.3). Catalysed by propionyl-CoA carboxylase beta subunit: BBMN23_0283; acetyl-CoA/propionyl-CoA/long-chain acyl-CoA carboxylase, biotin carboxylase, biotin carboxyl carrier protein: BBMN23_0073, BBMN23_0282.
* Prephenate <=> 3-(4-Hydroxyphenyl)pyruvate. Prephenate + NAD+ <=> 3-(4-Hydroxyphenyl)pyruvate + CO2 + NADH + H+ (R01728, EC 1.3.1.12). Catalysed by prephenate dehydrogenase: BBMN23_1209.
* Isocitrate <=> Oxalosuccinate. Isocitrate + NADP+ <=> Oxalosuccinate + NADPH + H+ (R01899, EC 1.1.1.42). Catalysed by isocitrate dehydrogenase: BBMN23_0903.
* Oxalosuccinate <=> 2-Oxoglutarate. Oxalosuccinate <=> 2-Oxoglutarate + CO2 (R00268, EC 1.1.1.42). Catalysed by isocitrate dehydrogenase: BBMN23_0903.
* D-Glucose 1-phosphate <=> alpha-D-Glucose 6-phosphate (R00959, EC 5.4.2.2). Catalysed by phosphoglucomutase: BBMN23_0395.
* alpha-D-Glucose 6-phosphate <=> beta-D-Glucose 6-phosphate (R02739, EC 5.3.1.9). Catalysed by glucose-6-phosphate isomerase: BBMN23_0259.
* beta-D-Glucose 6-phosphate <=> D-Glucono-1,5-lactone 6-phosphate. beta-D-Glucose 6-phosphate + NADP+ <=> D-Glucono-1,5-lactone 6-phosphate + NADPH + H+ (R02736, EC 1.1.1.363, 1.1.1.49). Catalysed by glucose-6-phosphate 1-dehydrogenase: BBMN23_0693.
* D-Glucono-1,5-lactone 6-phosphate <=> 6-Phospho-D-gluconate. D-Glucono-1,5-lactone 6-phosphate + H2O <=> 6-Phospho-D-gluconate (R02035, EC 3.1.1.31). Catalysed by 6-phosphogluconolactonase: BBMN23_0691.
* 6-Phospho-D-gluconate <=> D-Ribulose 5-phosphate. 6-Phospho-D-gluconate + NADP+ <=> D-Ribulose 5-phosphate + CO2 + NADPH + H+ (R01528, EC 1.1.1.44). Catalysed by 6-phosphogluconate dehydrogenase: BBMN23_0221, BBMN23_0690.
* 6-Phospho-D-gluconate <=> D-Ribulose 5-phosphate. 6-Phospho-D-gluconate + NAD+ <=> D-Ribulose 5-phosphate + CO2 + NADH + H+ (R10221, EC 1.1.1.343). Catalysed by 6-phosphogluconate dehydrogenase: BBMN23_0221, BBMN23_0690.
* beta-D-Glucose 6-phosphate <=> D-Glucono-1,5-lactone 6-phosphate. beta-D-Glucose 6-phosphate + NAD+ <=> D-Glucono-1,5-lactone 6-phosphate + NADH + H+ (R10907, EC 1.1.1.363). Catalysed by glucose-6-phosphate 1-dehydrogenase: BBMN23_0693.
* alpha-D-Glucose 6-phosphate <=> beta-D-Fructose 6-phosphate (R02740, EC 5.3.1.9). Catalysed by glucose-6-phosphate isomerase: BBMN23_0259.
* alpha-D-Glucose 6-phosphate <=> D-Fructose 6-phosphate (R13199, EC 5.3.1.9). Catalysed by glucose-6-phosphate isomerase: BBMN23_0259.
* D-Glucose 1-phosphate <=> D-Glucose 6-phosphate (R08639, EC 5.4.2.2). Catalysed by phosphoglucomutase: BBMN23_0395.
* D-Gluconic acid <=> 6-Phospho-D-gluconate. ATP + D-Gluconic acid <=> ADP + 6-Phospho-D-gluconate (R01737, EC 2.7.1.12). Catalysed by gluconokinase: BBMN23_0223.
* D-Glucose 6-phosphate <=> D-Fructose 6-phosphate (R00771, EC 5.3.1.9). Catalysed by glucose-6-phosphate isomerase: BBMN23_0259.
* D-Glucose 6-phosphate <=> 1D-myo-Inositol 3-phosphate (R07324, EC 5.5.1.4). Catalysed by myo-inositol-1-phosphate synthase: BBMN23_0180.
* 1D-myo-Inositol 3-phosphate <=> myo-Inositol. 1D-myo-Inositol 3-phosphate + H2O <=> myo-Inositol + Orthophosphate (R01187, EC 3.1.3.25). Catalysed by myo-inositol-1(or 4)-monophosphatase: BBMN23_0593.
* Starch <=> D-Glucose 1-phosphate. Starch + Orthophosphate <=> Amylose + D-Glucose 1-phosphate (R02111, EC 2.4.1.1). Catalysed by glycogen phosphorylase: BBMN23_0021; 4-alpha-glucanotransferase: BBMN23_0338, BBMN23_1729; pullulanase: BBMN23_0830, BBMN23_1724.
* Starch <=> Maltose + Dextrin. Starch <=> Dextrin + Maltose (R02112, EC 3.2.1.1). Catalysed by alpha-amylase: BBMN23_0829, BBMN23_1487, BBMN23_1497.
* Maltodextrin <=> Maltose. Maltodextrin + H2O <=> Maltose (R11262, EC 3.2.1.1). Catalysed by alpha-amylase: BBMN23_0829, BBMN23_1487, BBMN23_1497.
* L-Homoserine <=> O-Succinyl-L-homoserine. Succinyl-CoA + L-Homoserine <=> CoA + O-Succinyl-L-homoserine (R01777, EC 2.3.1.46). Catalysed by homoserine O-succinyltransferase/O-acetyltransferase: BBMN23_1542.
* O-Succinyl-L-homoserine <=> Succinate + L-Cystathionine. O-Succinyl-L-homoserine + L-Cysteine <=> L-Cystathionine + Succinate (R03260, EC 2.5.1.48). Catalysed by cystathionine gamma-synthase: BBMN23_0530.
* Succinate <=> Succinyl-CoA. ATP + Succinate + CoA <=> ADP + Orthophosphate + Succinyl-CoA (R00405, EC 6.2.1.5). Catalysed by succinyl-CoA synthetase alpha subunit: BBMN23_0936; succinyl-CoA synthetase beta subunit: BBMN23_0935.
* Succinate <=> Fumarate. Quinone + Succinate <=> Hydroquinone + Fumarate (R02164, EC 1.3.5.1). Catalysed by succinate dehydrogenase flavoprotein subunit: BBMN23_0639; succinate dehydrogenase iron-sulfur subunit: BBMN23_0638.
* L-Threonine <=> Glycine. L-Threonine <=> Glycine + Acetaldehyde (R00751, EC 4.1.2.48). Catalysed by threonine aldolase: BBMN23_0571.
* L-Threonine <=> 2-Oxobutanoate. L-Threonine <=> 2-Oxobutanoate + Ammonia (R00996, EC 4.3.1.19). Catalysed by threonine dehydratase: BBMN23_1742.
* Aminofructose 6-phosphate <=> Iminoerythrose 4-phosphate. Aminofructose 6-phosphate + D-Ribose 5-phosphate <=> Iminoerythrose 4-phosphate + Sedoheptulose 7-phosphate (R06590, EC 2.2.1.1). Catalysed by transketolase: BBMN23_0960.
* AMP <=> ADP. ATP + AMP <=> 2 ADP (R00127, EC 2.7.4.3). Catalysed by adenylate kinase: BBMN23_0372.
* IMP <=> 1-(5'-Phosphoribosyl)-5-formamido-4-imidazolecarboxamide. IMP + H2O <=> 1-(5'-Phosphoribosyl)-5-formamido-4-imidazolecarboxamide (R01127, EC 3.5.4.10). Catalysed by phosphoribosylaminoimidazolecarboxamide formyltransferase / IMP cyclohydrolase: BBMN23_0938.
* IMP <=> Xanthosine 5'-phosphate. IMP + NAD+ + H2O <=> Xanthosine 5'-phosphate + NADH + H+ (R01130, EC 1.1.1.205). Catalysed by IMP dehydrogenase: BBMN23_0489, BBMN23_0904.
* Xanthosine 5'-phosphate <=> Xanthine. Xanthosine 5'-phosphate + Diphosphate <=> Xanthine + 5-Phospho-alpha-D-ribose 1-diphosphate (R02142, EC 2.4.2.22, 2.4.2.8). Catalysed by hypoxanthine phosphoribosyltransferase: BBMN23_0439; xanthine phosphoribosyltransferase: BBMN23_0813.
* L-Asparagine <=> L-Aspartate. L-Asparagine + H2O <=> L-Aspartate + Ammonia (R00485, EC 3.5.1.1). Catalysed by L-asparaginase: BBMN23_0049; L-asparaginase / beta-aspartyl-peptidase: BBMN23_1341.
* L-Asparagine <=> L-Aspartate. ATP + L-Aspartate + L-Glutamine + H2O <=> AMP + Diphosphate + L-Asparagine + L-Glutamate (R00578, EC 6.3.5.4). Catalysed by asparagine synthase (glutamine-hydrolysing): BBMN23_1220.
* (S)-Lactate <=> Pyruvate. (S)-Lactate + NAD+ <=> Pyruvate + NADH + H+ (R00703, EC 1.1.1.27). Catalysed by L-lactate dehydrogenase: BBMN23_1262.
* Ethanol <=> Acetaldehyde. Ethanol + NAD+ <=> Acetaldehyde + NADH + H+ (R00754, EC 1.1.1.1). Catalysed by acetaldehyde dehydrogenase / alcohol dehydrogenase: BBMN23_0348.
* 5-Phosphoribosylamine <=> 5-Phospho-alpha-D-ribose 1-diphosphate. 5-Phosphoribosylamine + Diphosphate + L-Glutamate <=> L-Glutamine + 5-Phospho-alpha-D-ribose 1-diphosphate + H2O (R01072, EC 2.4.2.14). Catalysed by amidophosphoribosyltransferase: BBMN23_0563.
* L-Leucine <=> 4-Methyl-2-oxopentanoate. L-Leucine + 2-Oxoglutarate <=> 4-Methyl-2-oxopentanoate + L-Glutamate (R01090, EC 2.6.1.42). Catalysed by branched-chain amino acid aminotransferase: BBMN23_0869.
* alpha-D-Glucose <=> beta-D-Glucose (R01602, EC 5.1.3.3). Catalysed by aldose 1-epimerase: BBMN23_1227.
* beta-D-Glucose <=> beta-D-Glucose 6-phosphate. Polyphosphate + beta-D-Glucose <=> Polyphosphate + beta-D-Glucose 6-phosphate (R02187, EC 2.7.1.63). Catalysed by polyphosphate glucokinase: BBMN23_1098.
* Apo-[acyl-carrier protein] <=> Acyl-carrier protein. CoA + Apo-[acyl-carrier protein] <=> Adenosine 3',5'-bisphosphate + Acyl-carrier protein (R01625, EC 2.7.8.7). Catalysed by holo-[acyl-carrier protein] synthase: BBMN23_0285.
* alpha-D-Glucose <=> alpha-D-Glucose 6-phosphate. Polyphosphate + alpha-D-Glucose <=> Polyphosphate + alpha-D-Glucose 6-phosphate (R02189, EC 2.7.1.63). Catalysed by polyphosphate glucokinase: BBMN23_1098.
* N-Acetylornithine <=> N-Acetyl-L-glutamate 5-semialdehyde. N-Acetylornithine + 2-Oxoglutarate <=> N-Acetyl-L-glutamate 5-semialdehyde + L-Glutamate (R02283, EC 2.6.1.11). Catalysed by acetylornithine/N-succinyldiaminopimelate aminotransferase: BBMN23_1061.
* Prunasin <=> Mandelonitrile. Prunasin + H2O <=> Mandelonitrile + D-Glucose (R02558, EC 3.2.1.21). Catalysed by beta-glucosidase: BBMN23_0470, BBMN23_1366, BBMN23_1375, BBMN23_1779, BBMN23_1802.
* Prunasin <=> Amygdalin. Prunasin + D-Glucose <=> Amygdalin + H2O (R02985, EC 3.2.1.21). Catalysed by beta-glucosidase: BBMN23_0470, BBMN23_1366, BBMN23_1375, BBMN23_1779, BBMN23_1802.
* 5-Phosphoribosylamine <=> 5'-Phosphoribosylglycinamide. ATP + 5-Phosphoribosylamine + Glycine <=> ADP + Orthophosphate + 5'-Phosphoribosylglycinamide (R04144, EC 6.3.4.13). Catalysed by phosphoribosylamine---glycine ligase: BBMN23_0561.
* 5'-Phosphoribosyl-N-formylglycinamide <=> 2-(Formamido)-N1-(5'-phosphoribosyl)acetamidine. ATP + 5'-Phosphoribosyl-N-formylglycinamide + L-Glutamine + H2O <=> ADP + Orthophosphate + 2-(Formamido)-N1-(5'-phosphoribosyl)acetamidine + L-Glutamate (R04463, EC 6.3.5.3). Catalysed by phosphoribosylformylglycinamidine synthase: BBMN23_0566.
* 2-(Formamido)-N1-(5'-phosphoribosyl)acetamidine <=> Aminoimidazole ribotide. ATP + 2-(Formamido)-N1-(5'-phosphoribosyl)acetamidine <=> ADP + Orthophosphate + Aminoimidazole ribotide (R04208, EC 6.3.3.1). Catalysed by phosphoribosylformylglycinamidine cyclo-ligase: BBMN23_0562.
* Aminoimidazole ribotide <=> 5-Carboxyamino-1-(5-phospho-D-ribosyl)imidazole. ATP + Aminoimidazole ribotide + HCO3- <=> ADP + Orthophosphate + 5-Carboxyamino-1-(5-phospho-D-ribosyl)imidazole (R07404, EC 6.3.4.18). Catalysed by 5-(carboxyamino)imidazole ribonucleotide synthase: BBMN23_0557.
* 5-Carboxyamino-1-(5-phospho-D-ribosyl)imidazole <=> 1-(5-Phospho-D-ribosyl)-5-amino-4-imidazolecarboxylate (R07405, EC 5.4.99.18). Catalysed by 5-(carboxyamino)imidazole ribonucleotide mutase: BBMN23_0556.
* 1-(5-Phospho-D-ribosyl)-5-amino-4-imidazolecarboxylate <=> 1-(5'-Phosphoribosyl)-5-amino-4-(N-succinocarboxamide)-imidazole. ATP + 1-(5-Phospho-D-ribosyl)-5-amino-4-imidazolecarboxylate + L-Aspartate <=> ADP + Orthophosphate + 1-(5'-Phosphoribosyl)-5-amino-4-(N-succinocarboxamide)-imidazole (R04591, EC 6.3.2.6). Catalysed by phosphoribosylaminoimidazole-succinocarboxamide synthase: BBMN23_0567.
* 1-(5'-Phosphoribosyl)-5-amino-4-(N-succinocarboxamide)-imidazole <=> 1-(5'-Phosphoribosyl)-5-amino-4-imidazolecarboxamide. 1-(5'-Phosphoribosyl)-5-amino-4-(N-succinocarboxamide)-imidazole <=> Fumarate + 1-(5'-Phosphoribosyl)-5-amino-4-imidazolecarboxamide (R04559, EC 4.3.2.2). Catalysed by adenylosuccinate lyase: BBMN23_0600.
* 1-(5'-Phosphoribosyl)-5-amino-4-imidazolecarboxamide <=> 1-(5'-Phosphoribosyl)-5-formamido-4-imidazolecarboxamide. 10-Formyltetrahydrofolate + 1-(5'-Phosphoribosyl)-5-amino-4-imidazolecarboxamide <=> Tetrahydrofolate + 1-(5'-Phosphoribosyl)-5-formamido-4-imidazolecarboxamide (R04560, EC 2.1.2.3). Catalysed by phosphoribosylaminoimidazolecarboxamide formyltransferase / IMP cyclohydrolase: BBMN23_0938.
* 5'-Phosphoribosylglycinamide <=> 5'-Phosphoribosyl-N-formylglycinamide. Formate + ATP + 5'-Phosphoribosylglycinamide <=> ADP + Orthophosphate + 5'-Phosphoribosyl-N-formylglycinamide (R06974, EC 6.3.1.21). Catalysed by phosphoribosylglycinamide formyltransferase 2: BBMN23_0568.
* Very-long-chain acyl-CoA <=> Very-long-chain alpha-carboxyacyl-CoA. ATP + Very-long-chain acyl-CoA + HCO3- <=> ADP + Orthophosphate + Very-long-chain alpha-carboxyacyl-CoA (R13256, EC 6.4.1.-). Catalysed by acetyl-CoA/propionyl-CoA/long-chain acyl-CoA carboxylase, biotin carboxylase, biotin carboxyl carrier protein: BBMN23_0073, BBMN23_0282.
* Links Sinigrin and Sinigrin-6-phosphate. Sinigrin + Protein N(pi)-phospho-L-histidine <=> Sinigrin-6-phosphate + Protein histidine (R13791, EC 2.7.1.-). Catalysed by beta-glucoside PTS system EIICBA component: BBMN23_0396.
* UDP-glucose <=> D-Glucose 1-phosphate. UTP + D-Glucose 1-phosphate <=> Diphosphate + UDP-glucose (R00289, EC 2.7.7.9). Catalysed by UTP--glucose-1-phosphate uridylyltransferase: BBMN23_0944.
* D-Fructose <=> D-Fructose 6-phosphate. ATP + D-Fructose <=> ADP + D-Fructose 6-phosphate (R00760, EC 2.7.1.4). Catalysed by fructokinase: BBMN23_1241.
* Sucrose <=> D-Fructose. Sucrose + H2O <=> D-Fructose + D-Glucose (R00801, EC 3.2.1.20, 3.2.1.26). Catalysed by alpha-glucosidase: BBMN23_0491, BBMN23_1728, BBMN23_1730; beta-fructofuranosidase: beta-fructofuranosidase (BBMN23_1317), BBMN23_1444.
* Enzyme N6-(dihydrolipoyl)lysine + NAD+ <=> Enzyme N6-(lipoyl)lysine + NADH + H+ (R07618, EC 1.8.1.4). Catalysed by dihydrolipoyl dehydrogenase: BBMN23_1084.

## Modules complete in this genome
* Valine/isoleucine biosynthesis, pyruvate => valine / 2-oxobutanoate => isoleucine (M00019)
* Threonine biosynthesis, aspartate => homoserine => threonine (M00018)
* Leucine biosynthesis, 2-oxoisovalerate => 2-oxoisocaproate (M00432)
* dTDP-L-Rha biosynthesis, Glc-1P => dTDP-L-Rha (M00793)
